A KEGG organism pathway
Organism: Opisthorchis viverrini (Southeast Asian liver fluke) (Eukaryotes > Animals > other Protostomes > Flatworms)
The steps and any description are KEGG's general ones. This genome's genes are matched to them by orthology.
Only part of this genome's gene assignments is listed here.

Reactions
6-Hydroxyhexanoic acid => Adipate semialdehyde. 6-Hydroxyhexanoic acid + NADP+ <=> Adipate semialdehyde + NADPH + H+ (R05231, EC 1.1.1.2). Catalysed by alcohol dehydrogenase (NADP+): T265_12895.
1-Hydroxymethylnaphthalene => 1-Naphthaldehyde. 1-Hydroxymethylnaphthalene + NAD+ <=> 1-Naphthaldehyde + NADH + H+ (R06917, EC 1.1.1.1). Catalysed by S-(hydroxymethyl)glutathione dehydrogenase / alcohol dehydrogenase: T265_02455.
(2-Naphthyl)methanol => 2-Naphthaldehyde. (2-Naphthyl)methanol + NAD+ <=> 2-Naphthaldehyde + NADH + H+ (R06927, EC 1.1.1.1). Catalysed by S-(hydroxymethyl)glutathione dehydrogenase / alcohol dehydrogenase: T265_02455.

Name of this pathway: Degradation of aromatic compounds - Opisthorchis viverrini (Southeast Asian liver fluke)
KEGG pathway ovi01220
Class: Pathway map

Microorganisms are known to be capable of degrading diverse chemical substances including man-made chemicals in the environment that are mostly aromatic compounds. This diagram illustrates combination patterns of reaction modules for biodegradation of aromatic compounds, consisting of three main types of ring dihydroxylation modules, followed by meta- or ortho-cleavage modules, together with an optional preprocessing module for converting methyl group to carboxyl group on the aromatic ring.
